Cardiolipin Biosynthesis CL(a-13:0/a-15:0/a-21:0/i-17:0) (SMP0044050, PW044954)

Organism: Homo sapiens
Category: Metabolite Pathway / Disease

Reactions:
1. NADH + Dihydroxyacetone phosphate + Hydrogen Ion => NAD + Glycerol 3-phosphate; catalysed by Glycerol-3-phosphate dehydrogenase [NAD(+)], cytoplasmic (GPD1)
2. Anteisotridecanoyl-CoA + Glycerol 3-phosphate => Coenzyme A + LPA(a-13:0/0:0); catalysed by Glycerol-3-phosphate acyltransferase 1, mitochondrial (GPAM)
3. Anteisopentadecanoyl-CoA + LPA(a-13:0/0:0) => Coenzyme A + PA(a-13:0/a-15:0); catalysed by 1-acyl-sn-glycerol-3-phosphate acyltransferase epsilon (AGPAT5)
4. Cytidine triphosphate + PA(a-13:0/a-15:0) => CDP-DG(a-13:0/a-15:0) + Pyrophosphate; catalysed by Phosphatidate cytidylyltransferase 2 (CDS2); EC 2.7.7.41
5. CDP-DG(a-13:0/a-15:0) + Glycerol 3-phosphate => Cytidine monophosphate + PGP(a-13:0/a-15:0); catalysed by CDP-diacylglycerol--glycerol-3-phosphate 3-phosphatidyltransferase, mitochondrial (PGS1); EC 2.7.8.5
6. Water + PGP(a-13:0/a-15:0) => PG(a-13:0/a-15:0) + Phosphate; catalysed by Phosphatidylglycerophosphatase and protein-tyrosine phosphatase 1 (PTPMT1)
7. PG(a-13:0/a-15:0) + CDP-DG(a-21:0/i-17:0) => Cytidine monophosphate + CL(a-13:0/a-15:0/a-21:0/i-17:0); catalysed by Cardiolipin synthase (CRLS1)

Linked pathways:
Glycolysis via Dihydroxyacetone phosphate

Proteins:
Phosphatidate cytidylyltransferase 2 (CDS2, O95674); Cardiolipin synthase (CRLS1, Q9UJA2); CDP-diacylglycerol--glycerol-3-phosphate 3-phosphatidyltransferase, mitochondrial (PGS1, Q32NB8); Glycerol-3-phosphate acyltransferase 1, mitochondrial (GPAM, Q9HCL2); Glycerol-3-phosphate dehydrogenase [NAD(+)], cytoplasmic (GPD1, P21695); Phosphatidylglycerophosphatase and protein-tyrosine phosphatase 1 (PTPMT1, Q8WUK0); 1-acyl-sn-glycerol-3-phosphate acyltransferase epsilon (AGPAT5, Q9NUQ2)

Metabolites:
Anteisopentadecanoyl-CoA; Anteisotridecanoyl-CoA; CDP-DG(a-13:0/a-15:0); CDP-DG(a-21:0/i-17:0); CL(a-13:0/a-15:0/a-21:0/i-17:0); Coenzyme A; Cytidine monophosphate; Cytidine triphosphate; Dihydroxyacetone phosphate; Glycerol 3-phosphate; Hydrogen Ion; LPA(a-13:0/0:0); NAD; NADH; PA(a-13:0/a-15:0); PG(a-13:0/a-15:0); PGP(a-13:0/a-15:0); Phosphate; Pyrophosphate; Water

Summary:
Cardiolipin (CL) is an important component of the inner mitochondrial membrane where it constitutes about 20% of the total lipid composition. It is essential for the optimal function of numerous enzymes that are involved in mitochondrial energy metabolism. (Wikipedia) Cardiolipin biosynthesis occurs mainly in the mitochondria, but there also exists an alternative synthesis route for CDP-diacylglycerol that takes place in the endoplasmic reticulum. This second route may supplement this pathway. All membrane-localized enzymes are coloured dark green in the image. First, dihydroxyacetone phosphate (or glycerone phosphate) from glycolysis is used by the cytosolic enzyme glycerol-3-phosphate dehydrogenase [NAD(+)] to synthesize sn-glycerol 3-phosphate. Second, the mitochondrial outer membrane enzyme glycerol-3-phosphate acyltransferase esterifies an acyl-group to the sn-1 position of sn-glycerol 3-phosphate to form 1-acyl-sn-glycerol 3-phosphate (lysophosphatidic acid or LPA). Third, the enzyme 1-acyl-sn-glycerol-3-phosphate acyltransferase converts LPA into phosphatidic acid (PA or 1,2-diacyl-sn-glycerol 3-phosphate) by esterifying an acyl-group to the sn-2 position of the glycerol backbone. PA is then transferred to the inner mitochondrial membrane to continue cardiolipin synthesis. Fourth, magnesium-dependent phosphatidate cytidylyltransferase catalyzes the conversion of PA into CDP-diacylglycerol. Fifth, CDP-diacylglycerol--glycerol-3-phosphate 3-phosphatidyltransferase synthesizes phosphatidylglycerophosphate (PGP). Sixth, phosphatidylglycerophosphatase and protein-tyrosine phosphatase dephosphorylates PGP to form phosphatidylglycerol (PG). Last, cardiolipin synthase catalyzes the synthesis of cardiolipin by transferring a phosphatidyl group from a second CDP-diacylglycerol to PG. It requires a divalent metal cation cofactor. Newly synthesized cardiolipins undergo remodeling, a process carried out by the enzyme tafazzin. A mutated tafazzin gene disrupts this post-synthetic remodeling and causes Barth syndrome (BTHS), an X-linked human disease (PMID: 16973164). BTHS patients seem to lack acyl specificity and consequently, many potential cardiolipin species can exist (PMID: 16226238).

References:
PMID 16678169, PMID 21173190, PMID 22409430, PMID 18238778, PMID 16460752, PMID 24549054, PMID 7772607, PMID 14702039, PMID 17974005